RNA degradation - Halorubrum sp. BOL3-1
KEGG pathway halb03018
Organism: Halorubrum sp. BOL3-1 (Prokaryotes > Archaea > Methanobacteriota > Halorubrum)
Derived from the reference map by orthology, which does not show that the pathway is active here.
Class: Genetic Information Processing > Folding, sorting and degradation

## Genes
  EKH57_00700: phosphopyruvate hydratase [K01689; EC 4.2.1.11]
  EKH57_10310: RNB domain-containing ribonuclease [K12573; EC 3.1.13.1]
  EKH57_17085: ribonuclease J [K12574; EC 3.1.-.-]
  dnaK (EKH57_08020): molecular chaperone DnaK [K04043]
  EKH57_00560: Hsp70 family protein [K04043]
